# Lysophosphatidylcholine acyltransferase (TAZ1, UniProt Q06510) (part 30 of 42)

Organism: Saccharomyces cerevisiae S288C

## Reactions catalysed
MLCL(0:0/18:1(11Z)/18:1(9Z)/18:1(9Z)) + PC(14:1(11Z)/14:1(11Z)) => CL(14:1(11Z)/18:1(11Z)/18:1(9Z)/18:1(9Z)) + LysoPC(14:1(11Z)/0:0)
MLCL(0:0/18:1(11Z)/18:1(9Z)/20:0) + PC(14:1(11Z)/14:1(11Z)) => CL(14:1(11Z)/18:1(11Z)/18:1(9Z)/20:0) + LysoPC(14:1(11Z)/0:0)
MLCL(0:0/18:1(11Z)/18:1(9Z)/20:1(11Z)) + PC(14:1(11Z)/14:1(11Z)) => CL(14:1(11Z)/18:1(11Z)/18:1(9Z)/20:1(11Z)) + LysoPC(14:1(11Z)/0:0)
MLCL(0:0/18:1(11Z)/18:1(9Z)/20:1(13Z)) + PC(14:1(11Z)/14:1(11Z)) => CL(14:1(11Z)/18:1(11Z)/18:1(9Z)/20:1(13Z)) + LysoPC(14:1(11Z)/0:0)
MLCL(0:0/18:1(11Z)/18:1(9Z)/22:0) + PC(14:1(11Z)/14:1(11Z)) => CL(14:1(11Z)/18:1(11Z)/18:1(9Z)/22:0) + LysoPC(14:1(11Z)/0:0)
MLCL(0:0/18:1(11Z)/18:1(9Z)/22:1(11Z)) + PC(14:1(11Z)/14:1(11Z)) => CL(14:1(11Z)/18:1(11Z)/18:1(9Z)/22:1(11Z)) + LysoPC(14:1(11Z)/0:0)
MLCL(0:0/18:1(11Z)/18:1(9Z)/22:1(9Z)) + PC(14:1(11Z)/14:1(11Z)) => CL(14:1(11Z)/18:1(11Z)/18:1(9Z)/22:1(9Z)) + LysoPC(14:1(11Z)/0:0)
MLCL(0:0/18:1(11Z)/20:0/20:0) + PC(14:1(11Z)/14:1(11Z)) => CL(14:1(11Z)/18:1(11Z)/20:0/20:0) + LysoPC(14:1(11Z)/0:0)
MLCL(0:0/18:1(11Z)/20:0/20:1(11Z)) + PC(14:1(11Z)/14:1(11Z)) => CL(14:1(11Z)/18:1(11Z)/20:0/20:1(11Z)) + LysoPC(14:1(11Z)/0:0)
MLCL(0:0/18:1(11Z)/20:0/20:1(13Z)) + PC(14:1(11Z)/14:1(11Z)) => CL(14:1(11Z)/18:1(11Z)/20:0/20:1(13Z)) + LysoPC(14:1(11Z)/0:0)
MLCL(0:0/18:1(11Z)/20:1(11Z)/20:1(11Z)) + PC(14:1(11Z)/14:1(11Z)) => CL(14:1(11Z)/18:1(11Z)/20:1(11Z)/20:1(11Z)) + LysoPC(14:1(11Z)/0:0)
MLCL(0:0/18:1(11Z)/20:1(11Z)/20:1(13Z)) + PC(14:1(11Z)/14:1(11Z)) => CL(14:1(11Z)/18:1(11Z)/20:1(11Z)/20:1(13Z)) + LysoPC(14:1(11Z)/0:0)
MLCL(0:0/18:1(11Z)/20:1(13Z)/20:1(11Z)) + PC(14:1(11Z)/14:1(11Z)) => CL(14:1(11Z)/18:1(11Z)/20:1(13Z)/20:1(11Z)) + LysoPC(14:1(11Z)/0:0)
MLCL(0:0/18:1(11Z)/20:1(13Z)/20:1(13Z)) + PC(14:1(11Z)/14:1(11Z)) => CL(14:1(11Z)/18:1(11Z)/20:1(13Z)/20:1(13Z)) + LysoPC(14:1(11Z)/0:0)
MLCL(0:0/18:1(9Z)/14:1(11Z)/18:1(11Z)) + PC(14:1(11Z)/14:1(11Z)) => CL(14:1(11Z)/18:1(9Z)/14:1(11Z)/18:1(11Z)) + LysoPC(14:1(11Z)/0:0)
MLCL(0:0/18:1(9Z)/14:1(11Z)/18:1(9Z)) + PC(14:1(11Z)/14:1(11Z)) => CL(14:1(11Z)/18:1(9Z)/14:1(11Z)/18:1(9Z)) + LysoPC(14:1(11Z)/0:0)
MLCL(0:0/18:1(9Z)/14:1(9Z)/18:1(11Z)) + PC(14:1(11Z)/14:1(11Z)) => CL(14:1(11Z)/18:1(9Z)/14:1(9Z)/18:1(11Z)) + LysoPC(14:1(11Z)/0:0)
MLCL(0:0/18:1(9Z)/14:1(9Z)/18:1(9Z)) + PC(14:1(11Z)/14:1(11Z)) => CL(14:1(11Z)/18:1(9Z)/14:1(9Z)/18:1(9Z)) + LysoPC(14:1(11Z)/0:0)
MLCL(0:0/18:1(9Z)/18:1(11Z)/18:1(11Z)) + PC(14:1(11Z)/14:1(11Z)) => CL(14:1(11Z)/18:1(9Z)/18:1(11Z)/18:1(11Z)) + LysoPC(14:1(11Z)/0:0)
MLCL(0:0/18:1(9Z)/18:1(11Z)/18:1(9Z)) + PC(14:1(11Z)/14:1(11Z)) => CL(14:1(11Z)/18:1(9Z)/18:1(11Z)/18:1(9Z)) + LysoPC(14:1(11Z)/0:0)
MLCL(0:0/18:1(9Z)/18:1(11Z)/20:0) + PC(14:1(11Z)/14:1(11Z)) => CL(14:1(11Z)/18:1(9Z)/18:1(11Z)/20:0) + LysoPC(14:1(11Z)/0:0)
MLCL(0:0/18:1(9Z)/18:1(11Z)/20:1(11Z)) + PC(14:1(11Z)/14:1(11Z)) => CL(14:1(11Z)/18:1(9Z)/18:1(11Z)/20:1(11Z)) + LysoPC(14:1(11Z)/0:0)
MLCL(0:0/18:1(9Z)/18:1(11Z)/20:1(13Z)) + PC(14:1(11Z)/14:1(11Z)) => CL(14:1(11Z)/18:1(9Z)/18:1(11Z)/20:1(13Z)) + LysoPC(14:1(11Z)/0:0)
MLCL(0:0/18:1(9Z)/18:1(11Z)/22:0) + PC(14:1(11Z)/14:1(11Z)) => CL(14:1(11Z)/18:1(9Z)/18:1(11Z)/22:0) + LysoPC(14:1(11Z)/0:0)
MLCL(0:0/18:1(9Z)/18:1(11Z)/22:1(11Z)) + PC(14:1(11Z)/14:1(11Z)) => CL(14:1(11Z)/18:1(9Z)/18:1(11Z)/22:1(11Z)) + LysoPC(14:1(11Z)/0:0)
MLCL(0:0/18:1(9Z)/18:1(11Z)/22:1(9Z)) + PC(14:1(11Z)/14:1(11Z)) => CL(14:1(11Z)/18:1(9Z)/18:1(11Z)/22:1(9Z)) + LysoPC(14:1(11Z)/0:0)
MLCL(0:0/18:1(9Z)/18:1(9Z)/18:1(11Z)) + PC(14:1(11Z)/14:1(11Z)) => CL(14:1(11Z)/18:1(9Z)/18:1(9Z)/18:1(11Z)) + LysoPC(14:1(11Z)/0:0)
MLCL(0:0/18:1(9Z)/18:1(9Z)/18:1(9Z)) + PC(14:1(11Z)/14:1(11Z)) => CL(14:1(11Z)/18:1(9Z)/18:1(9Z)/18:1(9Z)) + LysoPC(14:1(11Z)/0:0)
MLCL(0:0/18:1(9Z)/18:1(9Z)/20:0) + PC(14:1(11Z)/14:1(11Z)) => CL(14:1(11Z)/18:1(9Z)/18:1(9Z)/20:0) + LysoPC(14:1(11Z)/0:0)
MLCL(0:0/18:1(9Z)/18:1(9Z)/20:1(11Z)) + PC(14:1(11Z)/14:1(11Z)) => CL(14:1(11Z)/18:1(9Z)/18:1(9Z)/20:1(11Z)) + LysoPC(14:1(11Z)/0:0)
MLCL(0:0/18:1(9Z)/18:1(9Z)/20:1(13Z)) + PC(14:1(11Z)/14:1(11Z)) => CL(14:1(11Z)/18:1(9Z)/18:1(9Z)/20:1(13Z)) + LysoPC(14:1(11Z)/0:0)
MLCL(0:0/18:1(9Z)/18:1(9Z)/22:0) + PC(14:1(11Z)/14:1(11Z)) => CL(14:1(11Z)/18:1(9Z)/18:1(9Z)/22:0) + LysoPC(14:1(11Z)/0:0)
MLCL(0:0/18:1(9Z)/18:1(9Z)/22:1(11Z)) + PC(14:1(11Z)/14:1(11Z)) => CL(14:1(11Z)/18:1(9Z)/18:1(9Z)/22:1(11Z)) + LysoPC(14:1(11Z)/0:0)
MLCL(0:0/18:1(9Z)/18:1(9Z)/22:1(9Z)) + PC(14:1(11Z)/14:1(11Z)) => CL(14:1(11Z)/18:1(9Z)/18:1(9Z)/22:1(9Z)) + LysoPC(14:1(11Z)/0:0)
MLCL(0:0/18:1(9Z)/20:0/20:0) + PC(14:1(11Z)/14:1(11Z)) => CL(14:1(11Z)/18:1(9Z)/20:0/20:0) + LysoPC(14:1(11Z)/0:0)
MLCL(0:0/18:1(9Z)/20:0/20:1(11Z)) + PC(14:1(11Z)/14:1(11Z)) => CL(14:1(11Z)/18:1(9Z)/20:0/20:1(11Z)) + LysoPC(14:1(11Z)/0:0)
MLCL(0:0/18:1(9Z)/20:0/20:1(13Z)) + PC(14:1(11Z)/14:1(11Z)) => CL(14:1(11Z)/18:1(9Z)/20:0/20:1(13Z)) + LysoPC(14:1(11Z)/0:0)
MLCL(0:0/18:1(9Z)/20:1(11Z)/20:1(11Z)) + PC(14:1(11Z)/14:1(11Z)) => CL(14:1(11Z)/18:1(9Z)/20:1(11Z)/20:1(11Z)) + LysoPC(14:1(11Z)/0:0)
MLCL(0:0/18:1(9Z)/20:1(11Z)/20:1(13Z)) + PC(14:1(11Z)/14:1(11Z)) => CL(14:1(11Z)/18:1(9Z)/20:1(11Z)/20:1(13Z)) + LysoPC(14:1(11Z)/0:0)
MLCL(0:0/18:1(9Z)/20:1(13Z)/20:1(11Z)) + PC(14:1(11Z)/14:1(11Z)) => CL(14:1(11Z)/18:1(9Z)/20:1(13Z)/20:1(11Z)) + LysoPC(14:1(11Z)/0:0)
MLCL(0:0/18:1(9Z)/20:1(13Z)/20:1(13Z)) + PC(14:1(11Z)/14:1(11Z)) => CL(14:1(11Z)/18:1(9Z)/20:1(13Z)/20:1(13Z)) + LysoPC(14:1(11Z)/0:0)
MLCL(0:0/20:0/14:1(11Z)/20:0) + PC(14:1(11Z)/14:1(11Z)) => CL(14:1(11Z)/20:0/14:1(11Z)/20:0) + LysoPC(14:1(11Z)/0:0)
MLCL(0:0/20:0/14:1(9Z)/20:0) + PC(14:1(11Z)/14:1(11Z)) => CL(14:1(11Z)/20:0/14:1(9Z)/20:0) + LysoPC(14:1(11Z)/0:0)
MLCL(0:0/20:1(11Z)/14:1(11Z)/20:1(11Z)) + PC(14:1(11Z)/14:1(11Z)) => CL(14:1(11Z)/20:1(11Z)/14:1(11Z)/20:1(11Z)) + LysoPC(14:1(11Z)/0:0)
MLCL(0:0/20:1(11Z)/14:1(11Z)/20:1(13Z)) + PC(14:1(11Z)/14:1(11Z)) => CL(14:1(11Z)/20:1(11Z)/14:1(11Z)/20:1(13Z)) + LysoPC(14:1(11Z)/0:0)
MLCL(0:0/20:1(11Z)/14:1(9Z)/20:1(11Z)) + PC(14:1(11Z)/14:1(11Z)) => CL(14:1(11Z)/20:1(11Z)/14:1(9Z)/20:1(11Z)) + LysoPC(14:1(11Z)/0:0)
MLCL(0:0/20:1(11Z)/14:1(9Z)/20:1(13Z)) + PC(14:1(11Z)/14:1(11Z)) => CL(14:1(11Z)/20:1(11Z)/14:1(9Z)/20:1(13Z)) + LysoPC(14:1(11Z)/0:0)
MLCL(0:0/20:1(13Z)/14:1(11Z)/20:1(11Z)) + PC(14:1(11Z)/14:1(11Z)) => CL(14:1(11Z)/20:1(13Z)/14:1(11Z)/20:1(11Z)) + LysoPC(14:1(11Z)/0:0)
MLCL(0:0/20:1(13Z)/14:1(11Z)/20:1(13Z)) + PC(14:1(11Z)/14:1(11Z)) => CL(14:1(11Z)/20:1(13Z)/14:1(11Z)/20:1(13Z)) + LysoPC(14:1(11Z)/0:0)
MLCL(0:0/20:1(13Z)/14:1(9Z)/20:1(11Z)) + PC(14:1(11Z)/14:1(11Z)) => CL(14:1(11Z)/20:1(13Z)/14:1(9Z)/20:1(11Z)) + LysoPC(14:1(11Z)/0:0)
MLCL(0:0/20:1(13Z)/14:1(9Z)/20:1(13Z)) + PC(14:1(11Z)/14:1(11Z)) => CL(14:1(11Z)/20:1(13Z)/14:1(9Z)/20:1(13Z)) + LysoPC(14:1(11Z)/0:0)
MLCL(0:0/22:0/14:1(11Z)/22:0) + PC(14:1(11Z)/14:1(11Z)) => CL(14:1(11Z)/22:0/14:1(11Z)/22:0) + LysoPC(14:1(11Z)/0:0)
MLCL(0:0/22:0/14:1(9Z)/22:0) + PC(14:1(11Z)/14:1(11Z)) => CL(14:1(11Z)/22:0/14:1(9Z)/22:0) + LysoPC(14:1(11Z)/0:0)
MLCL(0:0/22:1(11Z)/14:1(11Z)/22:1(11Z)) + PC(14:1(11Z)/14:1(11Z)) => CL(14:1(11Z)/22:1(11Z)/14:1(11Z)/22:1(11Z)) + LysoPC(14:1(11Z)/0:0)
MLCL(0:0/22:1(11Z)/14:1(11Z)/22:1(9Z)) + PC(14:1(11Z)/14:1(11Z)) => CL(14:1(11Z)/22:1(11Z)/14:1(11Z)/22:1(9Z)) + LysoPC(14:1(11Z)/0:0)
MLCL(0:0/22:1(11Z)/14:1(9Z)/22:1(11Z)) + PC(14:1(11Z)/14:1(11Z)) => CL(14:1(11Z)/22:1(11Z)/14:1(9Z)/22:1(11Z)) + LysoPC(14:1(11Z)/0:0)
MLCL(0:0/22:1(11Z)/14:1(9Z)/22:1(9Z)) + PC(14:1(11Z)/14:1(11Z)) => CL(14:1(11Z)/22:1(11Z)/14:1(9Z)/22:1(9Z)) + LysoPC(14:1(11Z)/0:0)
MLCL(0:0/22:1(9Z)/14:1(11Z)/22:1(11Z)) + PC(14:1(11Z)/14:1(11Z)) => CL(14:1(11Z)/22:1(9Z)/14:1(11Z)/22:1(11Z)) + LysoPC(14:1(11Z)/0:0)
MLCL(0:0/22:1(9Z)/14:1(11Z)/22:1(9Z)) + PC(14:1(11Z)/14:1(11Z)) => CL(14:1(11Z)/22:1(9Z)/14:1(11Z)/22:1(9Z)) + LysoPC(14:1(11Z)/0:0)
MLCL(0:0/22:1(9Z)/14:1(9Z)/22:1(11Z)) + PC(14:1(11Z)/14:1(11Z)) => CL(14:1(11Z)/22:1(9Z)/14:1(9Z)/22:1(11Z)) + LysoPC(14:1(11Z)/0:0)
MLCL(0:0/22:1(9Z)/14:1(9Z)/22:1(9Z)) + PC(14:1(11Z)/14:1(11Z)) => CL(14:1(11Z)/22:1(9Z)/14:1(9Z)/22:1(9Z)) + LysoPC(14:1(11Z)/0:0)
MLCL(0:0/14:1(11Z)/14:1(11Z)/18:0) + PC(14:1(9Z)/14:1(9Z)) => CL(14:1(9Z)/14:1(11Z)/14:1(11Z)/18:0) + LysoPC(14:1(9Z)/0:0)
MLCL(0:0/14:1(11Z)/14:1(11Z)/18:1(11Z)) + PC(14:1(9Z)/14:1(9Z)) => CL(14:1(9Z)/14:1(11Z)/14:1(11Z)/18:1(11Z)) + LysoPC(14:1(9Z)/0:0)
MLCL(0:0/14:1(11Z)/14:1(11Z)/18:1(9Z)) + PC(14:1(9Z)/14:1(9Z)) => CL(14:1(9Z)/14:1(11Z)/14:1(11Z)/18:1(9Z)) + LysoPC(14:1(9Z)/0:0)
MLCL(0:0/14:1(11Z)/14:1(11Z)/20:0) + PC(14:1(9Z)/14:1(9Z)) => CL(14:1(9Z)/14:1(11Z)/14:1(11Z)/20:0) + LysoPC(14:1(9Z)/0:0)
MLCL(0:0/14:1(11Z)/14:1(11Z)/20:1(11Z)) + PC(14:1(9Z)/14:1(9Z)) => CL(14:1(9Z)/14:1(11Z)/14:1(11Z)/20:1(11Z)) + LysoPC(14:1(9Z)/0:0)
MLCL(0:0/14:1(11Z)/14:1(11Z)/20:1(13Z)) + PC(14:1(9Z)/14:1(9Z)) => CL(14:1(9Z)/14:1(11Z)/14:1(11Z)/20:1(13Z)) + LysoPC(14:1(9Z)/0:0)
MLCL(0:0/14:1(11Z)/14:1(11Z)/22:0) + PC(14:1(9Z)/14:1(9Z)) => CL(14:1(9Z)/14:1(11Z)/14:1(11Z)/22:0) + LysoPC(14:1(9Z)/0:0)
MLCL(0:0/14:1(11Z)/14:1(11Z)/22:1(11Z)) + PC(14:1(9Z)/14:1(9Z)) => CL(14:1(9Z)/14:1(11Z)/14:1(11Z)/22:1(11Z)) + LysoPC(14:1(9Z)/0:0)
MLCL(0:0/14:1(11Z)/14:1(11Z)/22:1(9Z)) + PC(14:1(9Z)/14:1(9Z)) => CL(14:1(9Z)/14:1(11Z)/14:1(11Z)/22:1(9Z)) + LysoPC(14:1(9Z)/0:0)
MLCL(0:0/14:1(11Z)/14:1(11Z)/24:0) + PC(14:1(9Z)/14:1(9Z)) => CL(14:1(9Z)/14:1(11Z)/14:1(11Z)/24:0) + LysoPC(14:1(9Z)/0:0)
MLCL(0:0/14:1(11Z)/14:1(11Z)/24:1(11Z)) + PC(14:1(9Z)/14:1(9Z)) => CL(14:1(9Z)/14:1(11Z)/14:1(11Z)/24:1(11Z)) + LysoPC(14:1(9Z)/0:0)
MLCL(0:0/14:1(11Z)/14:1(11Z)/24:1(9Z)) + PC(14:1(9Z)/14:1(9Z)) => CL(14:1(9Z)/14:1(11Z)/14:1(11Z)/24:1(9Z)) + LysoPC(14:1(9Z)/0:0)
MLCL(0:0/14:1(11Z)/14:1(11Z)/26:0) + PC(14:1(9Z)/14:1(9Z)) => CL(14:1(9Z)/14:1(11Z)/14:1(11Z)/26:0) + LysoPC(14:1(9Z)/0:0)
MLCL(0:0/14:1(11Z)/14:1(11Z)/26:1(11Z)) + PC(14:1(9Z)/14:1(9Z)) => CL(14:1(9Z)/14:1(11Z)/14:1(11Z)/26:1(11Z)) + LysoPC(14:1(9Z)/0:0)
MLCL(0:0/14:1(11Z)/14:1(11Z)/26:1(9Z)) + PC(14:1(9Z)/14:1(9Z)) => CL(14:1(9Z)/14:1(11Z)/14:1(11Z)/26:1(9Z)) + LysoPC(14:1(9Z)/0:0)
MLCL(0:0/14:1(11Z)/14:1(11Z)/28:0) + PC(14:1(9Z)/14:1(9Z)) => CL(14:1(9Z)/14:1(11Z)/14:1(11Z)/28:0) + LysoPC(14:1(9Z)/0:0)
MLCL(0:0/14:1(11Z)/14:1(11Z)/28:1(11Z)) + PC(14:1(9Z)/14:1(9Z)) => CL(14:1(9Z)/14:1(11Z)/14:1(11Z)/28:1(11Z)) + LysoPC(14:1(9Z)/0:0)
MLCL(0:0/14:1(11Z)/14:1(11Z)/28:1(9Z)) + PC(14:1(9Z)/14:1(9Z)) => CL(14:1(9Z)/14:1(11Z)/14:1(11Z)/28:1(9Z)) + LysoPC(14:1(9Z)/0:0)
MLCL(0:0/14:1(11Z)/14:1(11Z)/30:0) + PC(14:1(9Z)/14:1(9Z)) => CL(14:1(9Z)/14:1(11Z)/14:1(11Z)/30:0) + LysoPC(14:1(9Z)/0:0)
MLCL(0:0/14:1(11Z)/14:1(9Z)/18:0) + PC(14:1(9Z)/14:1(9Z)) => CL(14:1(9Z)/14:1(11Z)/14:1(9Z)/18:0) + LysoPC(14:1(9Z)/0:0)
MLCL(0:0/14:1(11Z)/14:1(9Z)/18:1(11Z)) + PC(14:1(9Z)/14:1(9Z)) => CL(14:1(9Z)/14:1(11Z)/14:1(9Z)/18:1(11Z)) + LysoPC(14:1(9Z)/0:0)
MLCL(0:0/14:1(11Z)/14:1(9Z)/18:1(9Z)) + PC(14:1(9Z)/14:1(9Z)) => CL(14:1(9Z)/14:1(11Z)/14:1(9Z)/18:1(9Z)) + LysoPC(14:1(9Z)/0:0)
MLCL(0:0/14:1(11Z)/14:1(9Z)/20:0) + PC(14:1(9Z)/14:1(9Z)) => CL(14:1(9Z)/14:1(11Z)/14:1(9Z)/20:0) + LysoPC(14:1(9Z)/0:0)
MLCL(0:0/14:1(11Z)/14:1(9Z)/20:1(11Z)) + PC(14:1(9Z)/14:1(9Z)) => CL(14:1(9Z)/14:1(11Z)/14:1(9Z)/20:1(11Z)) + LysoPC(14:1(9Z)/0:0)
MLCL(0:0/14:1(11Z)/14:1(9Z)/20:1(13Z)) + PC(14:1(9Z)/14:1(9Z)) => CL(14:1(9Z)/14:1(11Z)/14:1(9Z)/20:1(13Z)) + LysoPC(14:1(9Z)/0:0)
MLCL(0:0/14:1(11Z)/14:1(9Z)/22:0) + PC(14:1(9Z)/14:1(9Z)) => CL(14:1(9Z)/14:1(11Z)/14:1(9Z)/22:0) + LysoPC(14:1(9Z)/0:0)
MLCL(0:0/14:1(11Z)/14:1(9Z)/22:1(11Z)) + PC(14:1(9Z)/14:1(9Z)) => CL(14:1(9Z)/14:1(11Z)/14:1(9Z)/22:1(11Z)) + LysoPC(14:1(9Z)/0:0)
MLCL(0:0/14:1(11Z)/14:1(9Z)/22:1(9Z)) + PC(14:1(9Z)/14:1(9Z)) => CL(14:1(9Z)/14:1(11Z)/14:1(9Z)/22:1(9Z)) + LysoPC(14:1(9Z)/0:0)
MLCL(0:0/14:1(11Z)/14:1(9Z)/24:0) + PC(14:1(9Z)/14:1(9Z)) => CL(14:1(9Z)/14:1(11Z)/14:1(9Z)/24:0) + LysoPC(14:1(9Z)/0:0)
MLCL(0:0/14:1(11Z)/14:1(9Z)/24:1(11Z)) + PC(14:1(9Z)/14:1(9Z)) => CL(14:1(9Z)/14:1(11Z)/14:1(9Z)/24:1(11Z)) + LysoPC(14:1(9Z)/0:0)
MLCL(0:0/14:1(11Z)/14:1(9Z)/24:1(9Z)) + PC(14:1(9Z)/14:1(9Z)) => CL(14:1(9Z)/14:1(11Z)/14:1(9Z)/24:1(9Z)) + LysoPC(14:1(9Z)/0:0)
MLCL(0:0/14:1(11Z)/14:1(9Z)/26:0) + PC(14:1(9Z)/14:1(9Z)) => CL(14:1(9Z)/14:1(11Z)/14:1(9Z)/26:0) + LysoPC(14:1(9Z)/0:0)
MLCL(0:0/14:1(11Z)/14:1(9Z)/26:1(11Z)) + PC(14:1(9Z)/14:1(9Z)) => CL(14:1(9Z)/14:1(11Z)/14:1(9Z)/26:1(11Z)) + LysoPC(14:1(9Z)/0:0)
MLCL(0:0/14:1(11Z)/14:1(9Z)/26:1(9Z)) + PC(14:1(9Z)/14:1(9Z)) => CL(14:1(9Z)/14:1(11Z)/14:1(9Z)/26:1(9Z)) + LysoPC(14:1(9Z)/0:0)
MLCL(0:0/14:1(11Z)/14:1(9Z)/28:0) + PC(14:1(9Z)/14:1(9Z)) => CL(14:1(9Z)/14:1(11Z)/14:1(9Z)/28:0) + LysoPC(14:1(9Z)/0:0)
MLCL(0:0/14:1(11Z)/14:1(9Z)/28:1(11Z)) + PC(14:1(9Z)/14:1(9Z)) => CL(14:1(9Z)/14:1(11Z)/14:1(9Z)/28:1(11Z)) + LysoPC(14:1(9Z)/0:0)
MLCL(0:0/14:1(11Z)/14:1(9Z)/28:1(9Z)) + PC(14:1(9Z)/14:1(9Z)) => CL(14:1(9Z)/14:1(11Z)/14:1(9Z)/28:1(9Z)) + LysoPC(14:1(9Z)/0:0)
MLCL(0:0/14:1(11Z)/14:1(9Z)/30:0) + PC(14:1(9Z)/14:1(9Z)) => CL(14:1(9Z)/14:1(11Z)/14:1(9Z)/30:0) + LysoPC(14:1(9Z)/0:0)
MLCL(0:0/14:1(11Z)/15:0/23:1(11Z)) + PC(14:1(9Z)/14:1(9Z)) => CL(14:1(9Z)/14:1(11Z)/15:0/23:1(11Z)) + LysoPC(14:1(9Z)/0:0)
MLCL(0:0/14:1(11Z)/15:0/23:1(9Z)) + PC(14:1(9Z)/14:1(9Z)) => CL(14:1(9Z)/14:1(11Z)/15:0/23:1(9Z)) + LysoPC(14:1(9Z)/0:0)
MLCL(0:0/14:1(11Z)/15:0/25:0) + PC(14:1(9Z)/14:1(9Z)) => CL(14:1(9Z)/14:1(11Z)/15:0/25:0) + LysoPC(14:1(9Z)/0:0)
MLCL(0:0/14:1(11Z)/15:0/25:1(11Z)) + PC(14:1(9Z)/14:1(9Z)) => CL(14:1(9Z)/14:1(11Z)/15:0/25:1(11Z)) + LysoPC(14:1(9Z)/0:0)
MLCL(0:0/14:1(11Z)/15:0/25:1(9Z)) + PC(14:1(9Z)/14:1(9Z)) => CL(14:1(9Z)/14:1(11Z)/15:0/25:1(9Z)) + LysoPC(14:1(9Z)/0:0)
MLCL(0:0/14:1(11Z)/15:0/27:0) + PC(14:1(9Z)/14:1(9Z)) => CL(14:1(9Z)/14:1(11Z)/15:0/27:0) + LysoPC(14:1(9Z)/0:0)
MLCL(0:0/14:1(11Z)/15:0/27:1(11Z)) + PC(14:1(9Z)/14:1(9Z)) => CL(14:1(9Z)/14:1(11Z)/15:0/27:1(11Z)) + LysoPC(14:1(9Z)/0:0)
MLCL(0:0/14:1(11Z)/15:0/27:1(9Z)) + PC(14:1(9Z)/14:1(9Z)) => CL(14:1(9Z)/14:1(11Z)/15:0/27:1(9Z)) + LysoPC(14:1(9Z)/0:0)
MLCL(0:0/14:1(11Z)/15:0/29:0) + PC(14:1(9Z)/14:1(9Z)) => CL(14:1(9Z)/14:1(11Z)/15:0/29:0) + LysoPC(14:1(9Z)/0:0)
MLCL(0:0/14:1(11Z)/15:1(11Z)/23:1(11Z)) + PC(14:1(9Z)/14:1(9Z)) => CL(14:1(9Z)/14:1(11Z)/15:1(11Z)/23:1(11Z)) + LysoPC(14:1(9Z)/0:0)
MLCL(0:0/14:1(11Z)/15:1(11Z)/23:1(9Z)) + PC(14:1(9Z)/14:1(9Z)) => CL(14:1(9Z)/14:1(11Z)/15:1(11Z)/23:1(9Z)) + LysoPC(14:1(9Z)/0:0)
MLCL(0:0/14:1(11Z)/15:1(11Z)/25:0) + PC(14:1(9Z)/14:1(9Z)) => CL(14:1(9Z)/14:1(11Z)/15:1(11Z)/25:0) + LysoPC(14:1(9Z)/0:0)
MLCL(0:0/14:1(11Z)/15:1(11Z)/25:1(11Z)) + PC(14:1(9Z)/14:1(9Z)) => CL(14:1(9Z)/14:1(11Z)/15:1(11Z)/25:1(11Z)) + LysoPC(14:1(9Z)/0:0)
MLCL(0:0/14:1(11Z)/15:1(11Z)/25:1(9Z)) + PC(14:1(9Z)/14:1(9Z)) => CL(14:1(9Z)/14:1(11Z)/15:1(11Z)/25:1(9Z)) + LysoPC(14:1(9Z)/0:0)
MLCL(0:0/14:1(11Z)/15:1(11Z)/27:0) + PC(14:1(9Z)/14:1(9Z)) => CL(14:1(9Z)/14:1(11Z)/15:1(11Z)/27:0) + LysoPC(14:1(9Z)/0:0)
MLCL(0:0/14:1(11Z)/15:1(11Z)/27:1(11Z)) + PC(14:1(9Z)/14:1(9Z)) => CL(14:1(9Z)/14:1(11Z)/15:1(11Z)/27:1(11Z)) + LysoPC(14:1(9Z)/0:0)
MLCL(0:0/14:1(11Z)/15:1(11Z)/27:1(9Z)) + PC(14:1(9Z)/14:1(9Z)) => CL(14:1(9Z)/14:1(11Z)/15:1(11Z)/27:1(9Z)) + LysoPC(14:1(9Z)/0:0)
MLCL(0:0/14:1(11Z)/15:1(11Z)/29:0) + PC(14:1(9Z)/14:1(9Z)) => CL(14:1(9Z)/14:1(11Z)/15:1(11Z)/29:0) + LysoPC(14:1(9Z)/0:0)
MLCL(0:0/14:1(11Z)/15:1(9Z)/23:1(11Z)) + PC(14:1(9Z)/14:1(9Z)) => CL(14:1(9Z)/14:1(11Z)/15:1(9Z)/23:1(11Z)) + LysoPC(14:1(9Z)/0:0)
MLCL(0:0/14:1(11Z)/15:1(9Z)/23:1(9Z)) + PC(14:1(9Z)/14:1(9Z)) => CL(14:1(9Z)/14:1(11Z)/15:1(9Z)/23:1(9Z)) + LysoPC(14:1(9Z)/0:0)
MLCL(0:0/14:1(11Z)/15:1(9Z)/25:0) + PC(14:1(9Z)/14:1(9Z)) => CL(14:1(9Z)/14:1(11Z)/15:1(9Z)/25:0) + LysoPC(14:1(9Z)/0:0)
MLCL(0:0/14:1(11Z)/15:1(9Z)/25:1(11Z)) + PC(14:1(9Z)/14:1(9Z)) => CL(14:1(9Z)/14:1(11Z)/15:1(9Z)/25:1(11Z)) + LysoPC(14:1(9Z)/0:0)
MLCL(0:0/14:1(11Z)/15:1(9Z)/25:1(9Z)) + PC(14:1(9Z)/14:1(9Z)) => CL(14:1(9Z)/14:1(11Z)/15:1(9Z)/25:1(9Z)) + LysoPC(14:1(9Z)/0:0)
MLCL(0:0/14:1(11Z)/15:1(9Z)/27:0) + PC(14:1(9Z)/14:1(9Z)) => CL(14:1(9Z)/14:1(11Z)/15:1(9Z)/27:0) + LysoPC(14:1(9Z)/0:0)
MLCL(0:0/14:1(11Z)/15:1(9Z)/27:1(11Z)) + PC(14:1(9Z)/14:1(9Z)) => CL(14:1(9Z)/14:1(11Z)/15:1(9Z)/27:1(11Z)) + LysoPC(14:1(9Z)/0:0)
MLCL(0:0/14:1(11Z)/15:1(9Z)/27:1(9Z)) + PC(14:1(9Z)/14:1(9Z)) => CL(14:1(9Z)/14:1(11Z)/15:1(9Z)/27:1(9Z)) + LysoPC(14:1(9Z)/0:0)
MLCL(0:0/14:1(11Z)/15:1(9Z)/29:0) + PC(14:1(9Z)/14:1(9Z)) => CL(14:1(9Z)/14:1(11Z)/15:1(9Z)/29:0) + LysoPC(14:1(9Z)/0:0)
MLCL(0:0/14:1(11Z)/16:0/16:1(11Z)) + PC(14:1(9Z)/14:1(9Z)) => CL(14:1(9Z)/14:1(11Z)/16:0/16:1(11Z)) + LysoPC(14:1(9Z)/0:0)
MLCL(0:0/14:1(11Z)/16:0/16:1(9Z)) + PC(14:1(9Z)/14:1(9Z)) => CL(14:1(9Z)/14:1(11Z)/16:0/16:1(9Z)) + LysoPC(14:1(9Z)/0:0)
MLCL(0:0/14:1(11Z)/16:0/18:0) + PC(14:1(9Z)/14:1(9Z)) => CL(14:1(9Z)/14:1(11Z)/16:0/18:0) + LysoPC(14:1(9Z)/0:0)
MLCL(0:0/14:1(11Z)/16:0/18:1(11Z)) + PC(14:1(9Z)/14:1(9Z)) => CL(14:1(9Z)/14:1(11Z)/16:0/18:1(11Z)) + LysoPC(14:1(9Z)/0:0)
MLCL(0:0/14:1(11Z)/16:0/18:1(9Z)) + PC(14:1(9Z)/14:1(9Z)) => CL(14:1(9Z)/14:1(11Z)/16:0/18:1(9Z)) + LysoPC(14:1(9Z)/0:0)
MLCL(0:0/14:1(11Z)/16:0/20:0) + PC(14:1(9Z)/14:1(9Z)) => CL(14:1(9Z)/14:1(11Z)/16:0/20:0) + LysoPC(14:1(9Z)/0:0)
MLCL(0:0/14:1(11Z)/16:0/20:1(11Z)) + PC(14:1(9Z)/14:1(9Z)) => CL(14:1(9Z)/14:1(11Z)/16:0/20:1(11Z)) + LysoPC(14:1(9Z)/0:0)
MLCL(0:0/14:1(11Z)/16:0/20:1(13Z)) + PC(14:1(9Z)/14:1(9Z)) => CL(14:1(9Z)/14:1(11Z)/16:0/20:1(13Z)) + LysoPC(14:1(9Z)/0:0)
MLCL(0:0/14:1(11Z)/16:0/22:0) + PC(14:1(9Z)/14:1(9Z)) => CL(14:1(9Z)/14:1(11Z)/16:0/22:0) + LysoPC(14:1(9Z)/0:0)
MLCL(0:0/14:1(11Z)/16:0/22:1(11Z)) + PC(14:1(9Z)/14:1(9Z)) => CL(14:1(9Z)/14:1(11Z)/16:0/22:1(11Z)) + LysoPC(14:1(9Z)/0:0)
MLCL(0:0/14:1(11Z)/16:0/22:1(9Z)) + PC(14:1(9Z)/14:1(9Z)) => CL(14:1(9Z)/14:1(11Z)/16:0/22:1(9Z)) + LysoPC(14:1(9Z)/0:0)
MLCL(0:0/14:1(11Z)/16:0/24:0) + PC(14:1(9Z)/14:1(9Z)) => CL(14:1(9Z)/14:1(11Z)/16:0/24:0) + LysoPC(14:1(9Z)/0:0)
MLCL(0:0/14:1(11Z)/16:0/24:1(11Z)) + PC(14:1(9Z)/14:1(9Z)) => CL(14:1(9Z)/14:1(11Z)/16:0/24:1(11Z)) + LysoPC(14:1(9Z)/0:0)
MLCL(0:0/14:1(11Z)/16:0/24:1(9Z)) + PC(14:1(9Z)/14:1(9Z)) => CL(14:1(9Z)/14:1(11Z)/16:0/24:1(9Z)) + LysoPC(14:1(9Z)/0:0)
MLCL(0:0/14:1(11Z)/16:0/26:0) + PC(14:1(9Z)/14:1(9Z)) => CL(14:1(9Z)/14:1(11Z)/16:0/26:0) + LysoPC(14:1(9Z)/0:0)
MLCL(0:0/14:1(11Z)/16:0/26:1(11Z)) + PC(14:1(9Z)/14:1(9Z)) => CL(14:1(9Z)/14:1(11Z)/16:0/26:1(11Z)) + LysoPC(14:1(9Z)/0:0)
MLCL(0:0/14:1(11Z)/16:0/26:1(9Z)) + PC(14:1(9Z)/14:1(9Z)) => CL(14:1(9Z)/14:1(11Z)/16:0/26:1(9Z)) + LysoPC(14:1(9Z)/0:0)
MLCL(0:0/14:1(11Z)/16:0/28:0) + PC(14:1(9Z)/14:1(9Z)) => CL(14:1(9Z)/14:1(11Z)/16:0/28:0) + LysoPC(14:1(9Z)/0:0)
MLCL(0:0/14:1(11Z)/16:0/28:1(11Z)) + PC(14:1(9Z)/14:1(9Z)) => CL(14:1(9Z)/14:1(11Z)/16:0/28:1(11Z)) + LysoPC(14:1(9Z)/0:0)
MLCL(0:0/14:1(11Z)/16:0/28:1(9Z)) + PC(14:1(9Z)/14:1(9Z)) => CL(14:1(9Z)/14:1(11Z)/16:0/28:1(9Z)) + LysoPC(14:1(9Z)/0:0)
MLCL(0:0/14:1(11Z)/16:1(11Z)/18:0) + PC(14:1(9Z)/14:1(9Z)) => CL(14:1(9Z)/14:1(11Z)/16:1(11Z)/18:0) + LysoPC(14:1(9Z)/0:0)
MLCL(0:0/14:1(11Z)/16:1(11Z)/18:1(11Z)) + PC(14:1(9Z)/14:1(9Z)) => CL(14:1(9Z)/14:1(11Z)/16:1(11Z)/18:1(11Z)) + LysoPC(14:1(9Z)/0:0)
MLCL(0:0/14:1(11Z)/16:1(11Z)/18:1(9Z)) + PC(14:1(9Z)/14:1(9Z)) => CL(14:1(9Z)/14:1(11Z)/16:1(11Z)/18:1(9Z)) + LysoPC(14:1(9Z)/0:0)
MLCL(0:0/14:1(11Z)/16:1(11Z)/20:0) + PC(14:1(9Z)/14:1(9Z)) => CL(14:1(9Z)/14:1(11Z)/16:1(11Z)/20:0) + LysoPC(14:1(9Z)/0:0)
MLCL(0:0/14:1(11Z)/16:1(11Z)/20:1(11Z)) + PC(14:1(9Z)/14:1(9Z)) => CL(14:1(9Z)/14:1(11Z)/16:1(11Z)/20:1(11Z)) + LysoPC(14:1(9Z)/0:0)
MLCL(0:0/14:1(11Z)/16:1(11Z)/20:1(13Z)) + PC(14:1(9Z)/14:1(9Z)) => CL(14:1(9Z)/14:1(11Z)/16:1(11Z)/20:1(13Z)) + LysoPC(14:1(9Z)/0:0)
MLCL(0:0/14:1(11Z)/16:1(11Z)/22:0) + PC(14:1(9Z)/14:1(9Z)) => CL(14:1(9Z)/14:1(11Z)/16:1(11Z)/22:0) + LysoPC(14:1(9Z)/0:0)
MLCL(0:0/14:1(11Z)/16:1(11Z)/22:1(11Z)) + PC(14:1(9Z)/14:1(9Z)) => CL(14:1(9Z)/14:1(11Z)/16:1(11Z)/22:1(11Z)) + LysoPC(14:1(9Z)/0:0)
MLCL(0:0/14:1(11Z)/16:1(11Z)/22:1(9Z)) + PC(14:1(9Z)/14:1(9Z)) => CL(14:1(9Z)/14:1(11Z)/16:1(11Z)/22:1(9Z)) + LysoPC(14:1(9Z)/0:0)
MLCL(0:0/14:1(11Z)/16:1(11Z)/24:0) + PC(14:1(9Z)/14:1(9Z)) => CL(14:1(9Z)/14:1(11Z)/16:1(11Z)/24:0) + LysoPC(14:1(9Z)/0:0)
MLCL(0:0/14:1(11Z)/16:1(11Z)/24:1(11Z)) + PC(14:1(9Z)/14:1(9Z)) => CL(14:1(9Z)/14:1(11Z)/16:1(11Z)/24:1(11Z)) + LysoPC(14:1(9Z)/0:0)
MLCL(0:0/14:1(11Z)/16:1(11Z)/24:1(9Z)) + PC(14:1(9Z)/14:1(9Z)) => CL(14:1(9Z)/14:1(11Z)/16:1(11Z)/24:1(9Z)) + LysoPC(14:1(9Z)/0:0)
MLCL(0:0/14:1(11Z)/16:1(11Z)/26:0) + PC(14:1(9Z)/14:1(9Z)) => CL(14:1(9Z)/14:1(11Z)/16:1(11Z)/26:0) + LysoPC(14:1(9Z)/0:0)
MLCL(0:0/14:1(11Z)/16:1(11Z)/26:1(11Z)) + PC(14:1(9Z)/14:1(9Z)) => CL(14:1(9Z)/14:1(11Z)/16:1(11Z)/26:1(11Z)) + LysoPC(14:1(9Z)/0:0)
MLCL(0:0/14:1(11Z)/16:1(11Z)/26:1(9Z)) + PC(14:1(9Z)/14:1(9Z)) => CL(14:1(9Z)/14:1(11Z)/16:1(11Z)/26:1(9Z)) + LysoPC(14:1(9Z)/0:0)
MLCL(0:0/14:1(11Z)/16:1(11Z)/28:0) + PC(14:1(9Z)/14:1(9Z)) => CL(14:1(9Z)/14:1(11Z)/16:1(11Z)/28:0) + LysoPC(14:1(9Z)/0:0)
MLCL(0:0/14:1(11Z)/16:1(11Z)/28:1(11Z)) + PC(14:1(9Z)/14:1(9Z)) => CL(14:1(9Z)/14:1(11Z)/16:1(11Z)/28:1(11Z)) + LysoPC(14:1(9Z)/0:0)
MLCL(0:0/14:1(11Z)/16:1(11Z)/28:1(9Z)) + PC(14:1(9Z)/14:1(9Z)) => CL(14:1(9Z)/14:1(11Z)/16:1(11Z)/28:1(9Z)) + LysoPC(14:1(9Z)/0:0)
MLCL(0:0/14:1(11Z)/16:1(9Z)/18:0) + PC(14:1(9Z)/14:1(9Z)) => CL(14:1(9Z)/14:1(11Z)/16:1(9Z)/18:0) + LysoPC(14:1(9Z)/0:0)
MLCL(0:0/14:1(11Z)/16:1(9Z)/18:1(11Z)) + PC(14:1(9Z)/14:1(9Z)) => CL(14:1(9Z)/14:1(11Z)/16:1(9Z)/18:1(11Z)) + LysoPC(14:1(9Z)/0:0)
MLCL(0:0/14:1(11Z)/16:1(9Z)/18:1(9Z)) + PC(14:1(9Z)/14:1(9Z)) => CL(14:1(9Z)/14:1(11Z)/16:1(9Z)/18:1(9Z)) + LysoPC(14:1(9Z)/0:0)
MLCL(0:0/14:1(11Z)/16:1(9Z)/20:0) + PC(14:1(9Z)/14:1(9Z)) => CL(14:1(9Z)/14:1(11Z)/16:1(9Z)/20:0) + LysoPC(14:1(9Z)/0:0)
MLCL(0:0/14:1(11Z)/16:1(9Z)/20:1(11Z)) + PC(14:1(9Z)/14:1(9Z)) => CL(14:1(9Z)/14:1(11Z)/16:1(9Z)/20:1(11Z)) + LysoPC(14:1(9Z)/0:0)
MLCL(0:0/14:1(11Z)/16:1(9Z)/20:1(13Z)) + PC(14:1(9Z)/14:1(9Z)) => CL(14:1(9Z)/14:1(11Z)/16:1(9Z)/20:1(13Z)) + LysoPC(14:1(9Z)/0:0)
MLCL(0:0/14:1(11Z)/16:1(9Z)/22:0) + PC(14:1(9Z)/14:1(9Z)) => CL(14:1(9Z)/14:1(11Z)/16:1(9Z)/22:0) + LysoPC(14:1(9Z)/0:0)
MLCL(0:0/14:1(11Z)/16:1(9Z)/22:1(11Z)) + PC(14:1(9Z)/14:1(9Z)) => CL(14:1(9Z)/14:1(11Z)/16:1(9Z)/22:1(11Z)) + LysoPC(14:1(9Z)/0:0)
MLCL(0:0/14:1(11Z)/16:1(9Z)/22:1(9Z)) + PC(14:1(9Z)/14:1(9Z)) => CL(14:1(9Z)/14:1(11Z)/16:1(9Z)/22:1(9Z)) + LysoPC(14:1(9Z)/0:0)
MLCL(0:0/14:1(11Z)/16:1(9Z)/24:0) + PC(14:1(9Z)/14:1(9Z)) => CL(14:1(9Z)/14:1(11Z)/16:1(9Z)/24:0) + LysoPC(14:1(9Z)/0:0)
MLCL(0:0/14:1(11Z)/16:1(9Z)/24:1(11Z)) + PC(14:1(9Z)/14:1(9Z)) => CL(14:1(9Z)/14:1(11Z)/16:1(9Z)/24:1(11Z)) + LysoPC(14:1(9Z)/0:0)
MLCL(0:0/14:1(11Z)/16:1(9Z)/24:1(9Z)) + PC(14:1(9Z)/14:1(9Z)) => CL(14:1(9Z)/14:1(11Z)/16:1(9Z)/24:1(9Z)) + LysoPC(14:1(9Z)/0:0)
MLCL(0:0/14:1(11Z)/16:1(9Z)/26:0) + PC(14:1(9Z)/14:1(9Z)) => CL(14:1(9Z)/14:1(11Z)/16:1(9Z)/26:0) + LysoPC(14:1(9Z)/0:0)
MLCL(0:0/14:1(11Z)/16:1(9Z)/26:1(11Z)) + PC(14:1(9Z)/14:1(9Z)) => CL(14:1(9Z)/14:1(11Z)/16:1(9Z)/26:1(11Z)) + LysoPC(14:1(9Z)/0:0)
MLCL(0:0/14:1(11Z)/16:1(9Z)/26:1(9Z)) + PC(14:1(9Z)/14:1(9Z)) => CL(14:1(9Z)/14:1(11Z)/16:1(9Z)/26:1(9Z)) + LysoPC(14:1(9Z)/0:0)
MLCL(0:0/14:1(11Z)/16:1(9Z)/28:0) + PC(14:1(9Z)/14:1(9Z)) => CL(14:1(9Z)/14:1(11Z)/16:1(9Z)/28:0) + LysoPC(14:1(9Z)/0:0)
MLCL(0:0/14:1(11Z)/16:1(9Z)/28:1(11Z)) + PC(14:1(9Z)/14:1(9Z)) => CL(14:1(9Z)/14:1(11Z)/16:1(9Z)/28:1(11Z)) + LysoPC(14:1(9Z)/0:0)
MLCL(0:0/14:1(11Z)/16:1(9Z)/28:1(9Z)) + PC(14:1(9Z)/14:1(9Z)) => CL(14:1(9Z)/14:1(11Z)/16:1(9Z)/28:1(9Z)) + LysoPC(14:1(9Z)/0:0)
MLCL(0:0/14:1(11Z)/18:0/18:1(11Z)) + PC(14:1(9Z)/14:1(9Z)) => CL(14:1(9Z)/14:1(11Z)/18:0/18:1(11Z)) + LysoPC(14:1(9Z)/0:0)
MLCL(0:0/14:1(11Z)/18:0/18:1(9Z)) + PC(14:1(9Z)/14:1(9Z)) => CL(14:1(9Z)/14:1(11Z)/18:0/18:1(9Z)) + LysoPC(14:1(9Z)/0:0)
MLCL(0:0/14:1(11Z)/18:0/20:0) + PC(14:1(9Z)/14:1(9Z)) => CL(14:1(9Z)/14:1(11Z)/18:0/20:0) + LysoPC(14:1(9Z)/0:0)
MLCL(0:0/14:1(11Z)/18:0/20:1(11Z)) + PC(14:1(9Z)/14:1(9Z)) => CL(14:1(9Z)/14:1(11Z)/18:0/20:1(11Z)) + LysoPC(14:1(9Z)/0:0)
MLCL(0:0/14:1(11Z)/18:0/20:1(13Z)) + PC(14:1(9Z)/14:1(9Z)) => CL(14:1(9Z)/14:1(11Z)/18:0/20:1(13Z)) + LysoPC(14:1(9Z)/0:0)